One subsystem of EMBL GEMs Gracilibacillus timonensis Marseille P2481, a genome-scale metabolic model of Gracilibacillus timonensis Marseille P2481: 17 reactions and 13 genes.
The model file names no subsystems; reactions are grouped by the subsystem or pathway that their identifiers have in BiGG, VMH, KEGG or MetaCyc, so a group may be only a fragment of its pathway.

reaction | equation | compartment | EC | gene rule | PMID
Homoserine O trans acetylase | Acetyl-CoA + L-Homoserine ⇌ CoA + O Acetyl L homoserine | cytosol | 2.3.1.31 | WP_066187776.1 or WP_066188250.1 or WP_066195563.1 | -
O acetylhomoserine  thiol  lyase | Hydrogen sulfide + O Acetyl L homoserine → Acetate + H+ + L-Homocysteine | cytosol | 2.5.1.49 | WP_066188250.1 or WP_066190163.1 or WP_066192433.1 | -
Methionine synthase | 5-Methyltetrahydrofolate + L-Homocysteine → H+ + L-Methionine + 5,6,7,8-Tetrahydrofolate | cytosol | 2.1.1.13 | WP_066188357.1 or WP_066194205.1 | -
Methionine adenosyltransferase | ATP + H2O + L-Methionine → S-Adenosyl-L-methionine + Phosphate + Diphosphate | cytosol | 2.5.1.6 | WP_066192633.1 | -
Cytosine 5 methyltransferase | S-Adenosyl-L-methionine + Cytosine ⇌ S-Adenosyl-L-homocysteine + H+ + 5-Methylcytosine | cytosol | 2.1.1.37 | - | -
S-adenosylhomocysteine nucleosidase | S-Adenosyl-L-homocysteine + H2O → Adenine + S-Ribosyl-L-homocysteine | cytosol | 3.2.2.9 | WP_066194271.1 | -
S-ribosylhomocysteine cleavage enzyme | S-Ribosyl-L-homocysteine → 4,5-dihydroxy-2,3-pentanedione + L-Homocysteine | cytosol | 4.4.1.21 | WP_066191833.1 | -
4,5-dihydroxy-2,3-pentanedione cyclization (spontaneous) | 4,5-dihydroxy-2,3-pentanedione → H2O + 4-hydroxy-5-methyl-3(2H)-furanone | cytosol | - | none (spontaneous) | -
Methionine g lyase | H2O + L-Methionine → 2-Oxobutanoate + Ammonium + Methanethiol | cytosol | 4.4.1.11 | WP_066190163.1 | -
Metb1 | L-Cysteine + O Acetyl L homoserine → Acetate + L-Cystathionine + H+ | cytosol | 2.5.1.48 | WP_066190163.1 | -
Cystathionine g lyase | L-Cystathionine + H2O → 2-Oxobutanoate + L-Cysteine + Ammonium | cytosol | 4.4.1.1 | WP_066191875.1 | -
O-succinylhomoserine lyase (L-cysteine) | L-Cysteine + O-Succinyl-L-homoserine → L-Cystathionine + H+ + Succinate | cytosol | 2.5.1.48 | WP_066190163.1 or WP_066192433.1 | -
Cystathionine b-lyase | L-Cystathionine + H2O → L-Homocysteine + Ammonium + Pyruvate | cytosol | 4.4.1.8 | WP_066191875.1 or WP_066192433.1 or WP_066195877.1 | -
Homoserine O-succinyltransferase | L-Homoserine + Succinyl-CoA → CoA + O-Succinyl-L-homoserine | cytosol | 2.3.1.46 | WP_066187776.1 | -
O succinylhomoserine lyase  H2S | Hydrogen sulfide + O-Succinyl-L-homoserine → L-Homocysteine + Succinate | cytosol | 2.5.1.-, 2.5.1.48 | WP_066187324.1 | -
O-succinylhomoserine lyase (H2S) | Hydrogen sulfide + O-Succinyl-L-homoserine → H+ + L-Homocysteine + Succinate | cytosol | 2.5.1.48 | WP_066188250.1 or WP_066190163.1 | -
O succinylhomoserine lyase  elimination   reversible | H2O + O-Succinyl-L-homoserine → 2-Oxobutanoate + H+ + Ammonium + Succinate | cytosol | 4.2.99.9 | WP_066187324.1 or WP_066190163.1 or WP_066191875.1 | -

Genes: WP_066194271.1, WP_066188250.1, WP_066190163.1, WP_066192433.1, WP_066191875.1, WP_066195877.1, WP_066187776.1, WP_066195563.1, WP_066192633.1, WP_066188357.1, WP_066194205.1, WP_066191833.1, WP_066187324.1

Subsystem: Methionine Metabolism